One subsystem of EMBL GEMs Shigella dysenteriae Sd197, a genome-scale metabolic model of Shigella dysenteriae Sd197: 127 reactions and 50 genes.
The model file names no subsystems; reactions are grouped by the subsystem or pathway that their identifiers have in BiGG, VMH, KEGG or MetaCyc, so a group may be only a fragment of its pathway.

1. 3-oxoacyl-[acyl-carrier-protein] reductase (n-C4:0), EC 1.1.1.100
   Acetoacetyl-ACP + H+ + NADPH <=> (3R)-3-Hydroxyacyl-[acyl-carrier protein] + NADP+  (cytosol)
   Genes: YP_403643.1

2. 3-hydroxyacyl-[acyl-carrier-protein] dehydratase (n-C4:0), EC 4.2.1.58
   (3R)-3-Hydroxyacyl-[acyl-carrier protein] => But-2-enoyl-[acyl-carrier protein] + H2O  (cytosol)
   Genes: YP_401917.1 or YP_402594.1

3. Enoyl-[acyl-carrier-protein] reductase (NADH) (n-C4:0), EC 2.3.1.-
   But-2-enoyl-[acyl-carrier protein] + H+ + NADH => Butyryl-ACP (n-C4:0ACP) + NAD+  (cytosol)
   Genes: YP_403004.1

4. 3-oxoacyl-[acyl-carrier-protein] synthase (n-C6:0), EC 2.3.1.86
   Butyryl-ACP (n-C4:0ACP) + H+ + Malonyl-[acyl-carrier protein] => 3-Oxohexanoyl-[acyl-carrier protein] + Acyl carrier protein + CO2  (cytosol)
   Genes: YP_403641.1 or YP_404083.1 or YP_405089.1

5. 3-oxoacyl-[acyl-carrier-protein] reductase (n-C6:0), EC 2.3.1.86
   3-Oxohexanoyl-[acyl-carrier protein] + H+ + NADPH <=> (R)-3-Hydroxyhexanoyl-[acyl-carrier protein] + NADP+  (cytosol)
   Genes: YP_403643.1

6. 3-hydroxyacyl-[acyl-carrier-protein] dehydratase (n-C6:0), EC 4.2.1.59
   (R)-3-Hydroxyhexanoyl-[acyl-carrier protein] => H2O + Trans-Hex-2-enoyl-[acyl-carrier protein]  (cytosol)
   Genes: YP_401917.1 or YP_402594.1

7. Enoyl-[acyl-carrier-protein] reductase (NADH) (n-C6:0), EC 2.3.1.-
   H+ + NADH + Trans-Hex-2-enoyl-[acyl-carrier protein] => Hexanoyl-ACP (n-C6:0ACP) + NAD+  (cytosol)
   Genes: YP_403004.1

8. 3-oxoacyl-[acyl-carrier-protein] synthase (n-C8:0), EC 2.3.1.86
   H+ + Hexanoyl-ACP (n-C6:0ACP) + Malonyl-[acyl-carrier protein] => 3-Oxooctanoyl-[acyl-carrier protein] + Acyl carrier protein + CO2  (cytosol)
   Genes: YP_403641.1 or YP_404083.1 or YP_405089.1

9. 3-oxoacyl-[acyl-carrier-protein] reductase (n-C8:0), EC 2.3.1.86
   3-Oxooctanoyl-[acyl-carrier protein] + H+ + NADPH <=> (R)-3-Hydroxyoctanoyl-[acyl-carrier protein] + NADP+  (cytosol)
   Genes: YP_403643.1

10. 3-hydroxyacyl-[acyl-carrier-protein] dehydratase (n-C8:0), EC 4.2.1.59
   (R)-3-Hydroxyoctanoyl-[acyl-carrier protein] => H2O + Trans-Oct-2-enoyl-[acyl-carrier protein]  (cytosol)
   Genes: YP_401917.1 or YP_402594.1

11. Enoyl-[acyl-carrier-protein] reductase (NADH) (n-C8:0), EC 2.3.1.-
   H+ + NADH + Trans-Oct-2-enoyl-[acyl-carrier protein] => NAD+ + Octanoyl-ACP (n-C8:0ACP)  (cytosol)
   Genes: YP_403004.1

12. 3-oxoacyl-[acyl-carrier-protein] synthase (n-C10:0), EC 2.3.1.86
   H+ + Malonyl-[acyl-carrier protein] + Octanoyl-ACP (n-C8:0ACP) => 3-Oxodecanoyl-[acyl-carrier protein] + Acyl carrier protein + CO2  (cytosol)
   Genes: YP_403641.1 or YP_404083.1 or YP_405089.1

13. 3-oxoacyl-[acyl-carrier-protein] reductase (n-C10:0), EC 2.3.1.86
   3-Oxodecanoyl-[acyl-carrier protein] + H+ + NADPH <=> (R)-3-Hydroxydecanoyl-[acyl-carrier protein] + NADP+  (cytosol)
   Genes: YP_403643.1

14. 3-hydroxyacyl-[acyl-carrier-protein] dehydratase (n-C10:0), EC 4.2.1.59
   (R)-3-Hydroxydecanoyl-[acyl-carrier protein] => H2O + Trans-Dec-2-enoyl-[acyl-carrier protein]  (cytosol)
   Genes: YP_401917.1 or YP_402594.1

15. Enoyl-[acyl-carrier-protein] reductase (NADH) (n-C10:0), EC 2.3.1.-
   H+ + NADH + Trans-Dec-2-enoyl-[acyl-carrier protein] => Decanoyl-ACP (n-C10:0ACP) + NAD+  (cytosol)
   Genes: YP_403004.1

16. 3-oxoacyl-[acyl-carrier-protein] synthase (n-C12:0), EC 2.3.1.86
   Decanoyl-ACP (n-C10:0ACP) + H+ + Malonyl-[acyl-carrier protein] => 3-Oxododecanoyl-[acyl-carrier protein] + Acyl carrier protein + CO2  (cytosol)
   Genes: YP_403641.1 or YP_404083.1 or YP_405089.1

17. 3-oxoacyl-[acyl-carrier-protein] reductase (n-C12:0), EC 2.3.1.86
   3-Oxododecanoyl-[acyl-carrier protein] + H+ + NADPH <=> (R)-3-Hydroxydodecanoyl-[acyl-carrier protein] + NADP+  (cytosol)
   Genes: YP_403643.1

18. 3-hydroxyacyl-[acyl-carrier-protein] dehydratase (n-C12:0), EC 4.2.1.59
   (R)-3-Hydroxydodecanoyl-[acyl-carrier protein] => H2O + Trans-Dodec-2-enoyl-[acyl-carrier protein]  (cytosol)
   Genes: YP_401917.1 or YP_402594.1

19. Enoyl-[acyl-carrier-protein] reductase (NADH) (n-C12:0), EC 2.3.1.-
   H+ + NADH + Trans-Dodec-2-enoyl-[acyl-carrier protein] => Dodecanoyl-ACP (n-C12:0ACP) + NAD+  (cytosol)
   Genes: YP_403004.1

20. 3-oxoacyl-[acyl-carrier-protein] synthase (n-C14:0), EC 2.3.1.86
   Dodecanoyl-ACP (n-C12:0ACP) + H+ + Malonyl-[acyl-carrier protein] => 3-Oxotetradecanoyl-[acyl-carrier protein] + Acyl carrier protein + CO2  (cytosol)
   Genes: YP_403641.1 or YP_404083.1 or YP_405089.1

21. 3-oxoacyl-[acyl-carrier-protein] reductase (n-C14:0), EC 2.3.1.86
   3-Oxotetradecanoyl-[acyl-carrier protein] + H+ + NADPH <=> (R)-3-Hydroxytetradecanoyl-[acyl-carrier protein] + NADP+  (cytosol)
   Genes: YP_403643.1

22. 3-hydroxyacyl-[acyl-carrier-protein] dehydratase (n-C14:0), EC 4.2.1.59
   (R)-3-Hydroxytetradecanoyl-[acyl-carrier protein] => H2O + Trans-Tetradec-2-enoyl-[acyl-carrier protein]  (cytosol)
   Genes: YP_401917.1 or YP_402594.1

23. Enoyl-[acyl-carrier-protein] reductase (NADH) (n-C14:0), EC 2.3.1.-
   H+ + NADH + Trans-Tetradec-2-enoyl-[acyl-carrier protein] => Myristoyl-ACP (n-C14:0ACP) + NAD+  (cytosol)
   Genes: YP_403004.1

24. 3-oxoacyl-[acyl-carrier-protein] synthase (n-C16:0), EC 2.3.1.86
   H+ + Malonyl-[acyl-carrier protein] + Myristoyl-ACP (n-C14:0ACP) => 3-Oxohexadecanoyl-[acyl-carrier protein] + Acyl carrier protein + CO2  (cytosol)
   Genes: YP_403641.1 or YP_404083.1 or YP_405089.1

25. 3-oxoacyl-[acyl-carrier-protein] reductase (n-C16:0), EC 2.3.1.86
   3-Oxohexadecanoyl-[acyl-carrier protein] + H+ + NADPH <=> R-3-hydroxypalmitoyl-[acyl-carrier protein] + NADP+  (cytosol)
   Genes: YP_403643.1

26. 3-hydroxyacyl-[acyl-carrier-protein] dehydratase (n-C16:0), EC 4.2.1.59
   R-3-hydroxypalmitoyl-[acyl-carrier protein] => H2O + Trans-Hexadec-2-enoyl-[acyl-carrier protein]  (cytosol)
   Genes: YP_401917.1 or YP_402594.1

27. Enoyl-[acyl-carrier-protein] reductase (NADH) (n-C16:0), EC 1.3.1.9
   H+ + NADH + Trans-Hexadec-2-enoyl-[acyl-carrier protein] => NAD+ + Palmitoyl-ACP (n-C16:0ACP)  (cytosol)
   Genes: YP_403004.1

28. 3-oxoacyl-[acyl-carrier-protein] synthase (n-C18:0), EC 2.3.1.41
   H+ + Malonyl-[acyl-carrier protein] + Palmitoyl-ACP (n-C16:0ACP) => 3-Oxooctadecanoyl-[acyl-carrier protein] + Acyl carrier protein + CO2  (cytosol)
   Genes: YP_403641.1 or YP_404083.1 or YP_405089.1

29. 3-oxoacyl-[acyl-carrier-protein] reductase (n-C18:0), EC 1.1.1.100
   3-Oxooctadecanoyl-[acyl-carrier protein] + H+ + NADPH <=> (R)-3-Hydroxyoctadecanoyl-[acyl-carrier protein] + NADP+  (cytosol)
   Genes: YP_403643.1

30. 3-hydroxyacyl-[acyl-carrier-protein] dehydratase (n-C18:0), EC 4.2.1.61
   (R)-3-Hydroxyoctadecanoyl-[acyl-carrier protein] => H2O + Trans-octadec-2-enoyl-[acyl-carrier protein]  (cytosol)
   Genes: YP_401917.1 or YP_402594.1

31. Enoyl-[acyl-carrier-protein] reductase (NADH) (n-C18:0), EC 1.3.1.9
   H+ + NADH + Trans-octadec-2-enoyl-[acyl-carrier protein] => NAD+ + Octadecanoyl-ACP (n-C18:0ACP)  (cytosol)
   Genes: YP_403004.1

32. Enoyl-[acyl-carrier-protein] reductase (NADPH) (n-C18:0), EC 1.3.1.10
   H+ + NADPH + Trans-octadec-2-enoyl-[acyl-carrier protein] => NADP+ + Octadecanoyl-ACP (n-C18:0ACP)  (cytosol)
   Genes: YP_403004.1

33. Acyl-[acyl-carrier-protein] synthetase (n-C14:0), EC 6.2.1.20
   Acyl carrier protein + ATP + Tetradecanoate (n-C14:0) => AMP + Myristoyl-ACP (n-C14:0ACP) + Diphosphate  (cytosol)
   Genes: YP_404561.1 or (YP_403642.1 and YP_404561.1)

34. Acyl-[acyl-carrier-protein] synthetase  (n-C14:1), EC 6.2.1.20
   Acyl carrier protein + ATP + Tetradecenoate (n-C14:1) => AMP + Diphosphate + Cis-tetradec-7-enoyl-[acyl-carrier protein] (n-C14:1)  (cytosol)
   Genes: YP_404561.1 or (YP_403642.1 and YP_404561.1)

35. 3-oxoacyl-[acyl-carrier-protein] synthase (n-C16:1), EC 2.3.1.41
   H+ + Malonyl-[acyl-carrier protein] + Cis-tetradec-7-enoyl-[acyl-carrier protein] (n-C14:1) => 3-oxo-cis-palm-9-eoyl-[acyl-carrier protein] + Acyl carrier protein + CO2  (cytosol)
   Genes: YP_404083.1 or YP_405089.1

36. 3-oxoacyl-[acyl-carrier-protein] reductase (n-C16:1), EC 1.1.1.100
   3-oxo-cis-palm-9-eoyl-[acyl-carrier protein] + H+ + NADPH => (R)-3-hydroxy-cis-palm-9-eoyl-[acyl-carrier protein] + NADP+  (cytosol)
   Genes: YP_403643.1

37. 3-hydroxyacyl-[acyl-carrier-protein] dehydratase (n-C16:1), EC 4.2.1.61
   (R)-3-hydroxy-cis-palm-9-eoyl-[acyl-carrier protein] => H2O + Trans-3-cis-9-palmitoleoyl-[acyl-carrier protein]  (cytosol)
   Genes: YP_401917.1 or YP_402594.1

38. Enoyl-[acyl-carrier-protein] reductase (NADH) (n-C16:1), EC 1.3.1.9
   H+ + NADH + Trans-3-cis-9-palmitoleoyl-[acyl-carrier protein] => Cis-hexadec-9-enoyl-[acyl-carrier protein] (n-C16:1) + NAD+  (cytosol)
   Genes: YP_403004.1

39. 3-oxoacyl-[acyl-carrier-protein] synthase (n-C18:1), EC 2.3.1.179
   H+ + Cis-hexadec-9-enoyl-[acyl-carrier protein] (n-C16:1) + Malonyl-[acyl-carrier protein] => 3-oxo-cis-vacc-11-enoyl-[acyl-carrier protein] + Acyl carrier protein + CO2  (cytosol)
   Genes: YP_403641.1 or YP_405089.1

40. 3-oxoacyl-[acyl-carrier-protein] reductase (n-C18:1), EC 1.1.1.100
   3-oxo-cis-vacc-11-enoyl-[acyl-carrier protein] + H+ + NADPH => (R)-3-hydroxy-cis-vacc-11-enoyl-[acyl-carrier protein] + NADP+  (cytosol)
   Genes: YP_403643.1

41. 3-hydroxyacyl-[acyl-carrier-protein] dehydratase (n-C18:1), EC 4.2.1.61
   (R)-3-hydroxy-cis-vacc-11-enoyl-[acyl-carrier protein] => H2O + Trans-3-cis-11-vacceoyl-[acyl-carrier protein]  (cytosol)
   Genes: YP_401917.1 or YP_402594.1

42. Enoyl-[acyl-carrier-protein] reductase (NADH) (n-C18:1), EC 1.3.1.9
   H+ + NADH + Trans-3-cis-11-vacceoyl-[acyl-carrier protein] => NAD+ + Cis-octadec-11-enoyl-[acyl-carrier protein] (n-C18:1)  (cytosol)
   Genes: YP_403004.1

43. Enoyl-[acyl-carrier-protein] reductase (NADPH) (n-C18:1), EC 1.3.1.10
   H+ + NADPH + Trans-3-cis-11-vacceoyl-[acyl-carrier protein] => NADP+ + Cis-octadec-11-enoyl-[acyl-carrier protein] (n-C18:1)  (cytosol)
   Genes: YP_403004.1

44. Acyl-[acyl-carrier-protein] synthetase  (n-C16:0), EC 6.2.1.20
   Acyl carrier protein + ATP + Hexadecanoate (n-C16:0) => AMP + Palmitoyl-ACP (n-C16:0ACP) + Diphosphate  (cytosol)
   Genes: YP_404561.1 or (YP_403642.1 and YP_404561.1)

45. Acyl-[acyl-carrier-protein] synthetase  (n-C16:1)
   Acyl carrier protein + ATP + Hexadecenoate (n-C16:1) => AMP + Cis-hexadec-9-enoyl-[acyl-carrier protein] (n-C16:1) + Diphosphate  (cytosol)
   Genes: YP_404561.1 or (YP_403642.1 and YP_404561.1)

46. Acyl-[acyl-carrier-protein] synthetase  (n-C18:1)
   Acyl carrier protein + ATP + Octadecenoate (n-C18:1) => AMP + Cis-octadec-11-enoyl-[acyl-carrier protein] (n-C18:1) + Diphosphate  (cytosol)
   Genes: YP_404561.1 or (YP_403642.1 and YP_404561.1)

47. Acyl-[acyl-carrier-protein] synthetase  (n-C18:0), EC 6.2.1.20
   Acyl carrier protein + ATP + Octadecanoate (n-C18:0) => AMP + Octadecanoyl-ACP (n-C18:0ACP) + Diphosphate  (cytosol)
   Genes: YP_403642.1 and YP_404561.1

48. Acyl-[acyl-carrier-protein] synthetase  (n-C12:0), EC 6.2.1.
   Acyl carrier protein + ATP + Dodecanoate (n-C12:0) => AMP + Dodecanoyl-ACP (n-C12:0ACP) + Diphosphate  (cytosol)
   Genes: YP_403642.1 and YP_404561.1

49. Acyl-[acyl-carrier-protein] synthetase  (n-C10:0), EC 6.2.1.20
   Acyl carrier protein + ATP + Decanoate (n-C10:0) => AMP + Decanoyl-ACP (n-C10:0ACP) + Diphosphate  (cytosol)
   Genes: YP_403642.1 and YP_404561.1

50. Acyl-[acyl-carrier-protein] synthetase  (n-C8:0), EC 6.2.1.
   Acyl carrier protein + ATP + Octanoate (n-C8:0) => AMP + Octanoyl-ACP (n-C8:0ACP) + Diphosphate  (cytosol)
   Genes: YP_403642.1 and YP_404561.1

51. Enoyl-[acyl-carrier-protein] reductase (NADPH) (n-C16:1), EC 1.3.1.10
   H+ + NADPH + Trans-3-cis-9-palmitoleoyl-[acyl-carrier protein] => Cis-hexadec-9-enoyl-[acyl-carrier protein] (n-C16:1) + NADP+  (cytosol)
   Genes: YP_403004.1

52. Enoyl-[acyl-carrier-protein] reductase (NADPH) (n-C16:0), EC 1.3.1.10
   H+ + NADPH + Trans-Hexadec-2-enoyl-[acyl-carrier protein] => NADP+ + Palmitoyl-ACP (n-C16:0ACP)  (cytosol)
   Genes: YP_403004.1

53. Enoyl-[acyl-carrier-protein] reductase (NADPH) (n-C14:0), EC 2.3.1.86
   H+ + NADPH + Trans-Tetradec-2-enoyl-[acyl-carrier protein] => Myristoyl-ACP (n-C14:0ACP) + NADP+  (cytosol)
   Genes: YP_403004.1

54. Enoyl-[acyl-carrier-protein] reductase (NADPH) (n-C12:0), EC 2.3.1.86
   H+ + NADPH + Trans-Dodec-2-enoyl-[acyl-carrier protein] => Dodecanoyl-ACP (n-C12:0ACP) + NADP+  (cytosol)
   Genes: YP_403004.1

55. Enoyl-[acyl-carrier-protein] reductase (NADPH) (n-C10:0), EC 2.3.1.86
   H+ + NADPH + Trans-Dec-2-enoyl-[acyl-carrier protein] => Decanoyl-ACP (n-C10:0ACP) + NADP+  (cytosol)
   Genes: YP_403004.1

56. Trans-2-decenoyl-ACP isomerase
   Trans-Dec-2-enoyl-[acyl-carrier protein] <=> Cis-dec-3-enoyl-[acyl-carrier protein] (n-C10:1)  (cytosol)
   Genes: YP_402594.1

57. 3-oxoacyl-[acyl-carrier-protein] synthase (n-C12:1), EC 2.3.1.41
   Cis-dec-3-enoyl-[acyl-carrier protein] (n-C10:1) + H+ + Malonyl-[acyl-carrier protein] => 3-oxo-cis-dodec-5-enoyl-[acyl-carrier protein] + Acyl carrier protein + CO2  (cytosol)
   Genes: YP_404083.1 or YP_405089.1

58. 3-oxoacyl-[acyl-carrier-protein] reductase (n-C12:1), EC 1.1.1.100
   3-oxo-cis-dodec-5-enoyl-[acyl-carrier protein] + H+ + NADPH => (R)-3-hydroxy-cis-dodec-5-enoyl-[acyl-carrier protein] + NADP+  (cytosol)
   Genes: YP_403643.1

59. 3-hydroxyacyl-[acyl-carrier-protein] dehydratase (n-C12:1), EC 4.2.1.61
   (R)-3-hydroxy-cis-dodec-5-enoyl-[acyl-carrier protein] => H2O + Trans-3-cis-5-dodecenoyl-[acyl-carrier protein]  (cytosol)
   Genes: YP_401917.1 or YP_402594.1

60. Enoyl-[acyl-carrier-protein] reductase (NADH) (n-C12:1), EC 1.3.1.9
   H+ + NADH + Trans-3-cis-5-dodecenoyl-[acyl-carrier protein] => Cis-dodec-5-enoyl-[acyl-carrier protein] (n-C12:1) + NAD+  (cytosol)
   Genes: YP_403004.1

61. 3-oxoacyl-[acyl-carrier-protein] synthase (n-C14:1), EC 2.3.1.41
   Cis-dodec-5-enoyl-[acyl-carrier protein] (n-C12:1) + H+ + Malonyl-[acyl-carrier protein] => 3-oxo-cis-myristol-7-eoyl-[acyl-carrier protein] + Acyl carrier protein + CO2  (cytosol)
   Genes: YP_404083.1 or YP_405089.1

62. 3-oxoacyl-[acyl-carrier-protein] reductase (n-C14:1), EC 1.1.1.100
   3-oxo-cis-myristol-7-eoyl-[acyl-carrier protein] + H+ + NADPH => (R)-3-hydroxy-cis-myristol-7-eoyl-[acyl-carrier protein] + NADP+  (cytosol)
   Genes: YP_403643.1

63. 3-hydroxyacyl-[acyl-carrier-protein] dehydratase (n-C14:1), EC 4.2.1.61
   (R)-3-hydroxy-cis-myristol-7-eoyl-[acyl-carrier protein] => H2O + Trans-3-cis-7-myristoleoyl-[acyl-carrier protein]  (cytosol)
   Genes: YP_401917.1 or YP_402594.1

64. Enoyl-[acyl-carrier-protein] reductase (NADH) (n-C14:1), EC 1.3.1.9
   H+ + NADH + Trans-3-cis-7-myristoleoyl-[acyl-carrier protein] => NAD+ + Cis-tetradec-7-enoyl-[acyl-carrier protein] (n-C14:1)  (cytosol)
   Genes: YP_403004.1

65. Enoyl-[acyl-carrier-protein] reductase (NADPH) (n-C14:1), EC 1.3.1.10
   H+ + NADPH + Trans-3-cis-7-myristoleoyl-[acyl-carrier protein] => NADP+ + Cis-tetradec-7-enoyl-[acyl-carrier protein] (n-C14:1)  (cytosol)
   Genes: YP_403004.1

66. Enoyl-[acyl-carrier-protein] reductase (NADPH) (n-C12:1), EC 1.3.1.10
   H+ + NADPH + Trans-3-cis-5-dodecenoyl-[acyl-carrier protein] => Cis-dodec-5-enoyl-[acyl-carrier protein] (n-C12:1) + NADP+  (cytosol)
   Genes: YP_403004.1

67. Enoyl-[acyl-carrier-protein] reductase (NADPH) (n-C8:0), EC 2.3.1.86
   H+ + NADPH + Trans-Oct-2-enoyl-[acyl-carrier protein] => NADP+ + Octanoyl-ACP (n-C8:0ACP)  (cytosol)
   Genes: YP_403004.1

68. Enoyl-[acyl-carrier-protein] reductase (NADPH) (n-C6:0), EC 2.3.1.86
   H+ + NADPH + Trans-Hex-2-enoyl-[acyl-carrier protein] => Hexanoyl-ACP (n-C6:0ACP) + NADP+  (cytosol)
   Genes: YP_403004.1

69. Enoyl-[acyl-carrier-protein] reductase (NADPH) (n-C4:0), EC 2.3.1.86
   But-2-enoyl-[acyl-carrier protein] + H+ + NADPH => Butyryl-ACP (n-C4:0ACP) + NADP+  (cytosol)
   Genes: YP_403004.1

70. D-alanine-D-alanine ligase (reversible), EC 6.3.2.4
   2 D-Alanine + ATP <=> ADP + D-Alanyl-D-alanine + H+ + Phosphate  (cytosol)
   Genes: YP_401846.1 or YP_402068.1

71. UDP-N-acetylmuramoyl-L-alanyl-D-glutamyl-meso-2,6-diaminopimeloyl-D-alanyl-D-alanine synthetase, EC 6.3.2.10
   D-Alanyl-D-alanine + ATP + UDP-N-acetylmuramoyl-L-alanyl-D-gamma-glutamyl-meso-2,6-diaminopimelate => ADP + H+ + Phosphate + UDP-N-acetylmuramoyl-L-alanyl-D-glutamyl-meso-2,6-diaminopimeloyl-D-alanyl-D-alanine  (cytosol)
   Genes: YP_401840.1

72. Phospho-N-acetylmuramoyl-pentapeptide-transferase (meso-2,6-diaminopimelate), EC 2.7.8.13
   Undecaprenyl phosphate + UDP-N-acetylmuramoyl-L-alanyl-D-glutamyl-meso-2,6-diaminopimeloyl-D-alanyl-D-alanine => Undecaprenyl-diphospho-N-acetylmuramoyl-L-alanyl-D-glutamyl-meso-2,6-diaminopimeloyl-D-alanyl-D-alanine + UMP  (cytosol)
   Genes: YP_401841.1

73. UDP-N-acetylglucosamine-N-acetylmuramyl-(pentapeptide)pyrophosphoryl-undecaprenol N-acetylglucosamine transferase, EC 2.4.1.227
   UDP-N-acetyl-D-glucosamine + Undecaprenyl-diphospho-N-acetylmuramoyl-L-alanyl-D-glutamyl-meso-2,6-diaminopimeloyl-D-alanyl-D-alanine => H+ + Undecaprenyl-diphospho-N-acetylmuramoyl-(N-acetylglucosamine)-L-ala-D-glu-meso-2,6-diaminopimeloyl-D-ala-D-ala + UDP  (cytosol)
   Genes: YP_401844.1

74. Ethanolamine ammonia-lyase, EC 4.3.1.7
   Ethanolamine => Acetaldehyde + Ammonium  (cytosol)

75. Fatty-acid-CoA ligase (decanoate transport via vectoral Co-A coupling)
   ATP [cytosol] + CoA [cytosol] + Decanoate (n-C10:0) [periplasm] + H+ [periplasm] => AMP [cytosol] + Decanoyl-CoA (n-C10:0CoA) [cytosol] + H+ [cytosol] + Diphosphate [cytosol]
   Genes: YP_403320.1

76. Fatty-acid-CoA thioesterase (decanoate), EC 3.1.2.2
   Decanoyl-CoA (n-C10:0CoA) + H2O => CoA + Decanoate (n-C10:0) + H+  (cytosol)
   Genes: YP_402091.1

77. Fatty-acid-CoA ligase (dodecanoate transport via vectoral Co-A coupling)
   ATP [cytosol] + CoA [cytosol] + Dodecanoate (n-C12:0) [periplasm] + H+ [periplasm] => AMP [cytosol] + Dodecanoyl-CoA (n-C12:0CoA) [cytosol] + H+ [cytosol] + Diphosphate [cytosol]
   Genes: YP_403320.1

78. Fatty-acid-CoA thioesterase (dodecanoate), EC 3.1.2.2
   Dodecanoyl-CoA (n-C12:0CoA) + H2O => CoA + Dodecanoate (n-C12:0) + H+  (cytosol)
   Genes: YP_402091.1

79. Fatty-acid-CoA ligase (tetradecanoate transport via vectoral Co-A coupling)
   ATP [cytosol] + CoA [cytosol] + H+ [periplasm] + Tetradecanoate (n-C14:0) [periplasm] => AMP [cytosol] + H+ [cytosol] + Diphosphate [cytosol] + Tetradecanoyl-CoA (n-C14:0CoA) [cytosol]
   Genes: YP_403320.1

80. Fatty-acid-CoA thioesterase (tetradecanoate), EC 3.1.2.2
   H2O + Tetradecanoyl-CoA (n-C14:0CoA) => CoA + H+ + Tetradecanoate (n-C14:0)  (cytosol)
   Genes: YP_402091.1 or YP_402955.1

81. Fatty-acid-CoA ligase (tetradecenoate transport via vectoral Co-A coupling)
   ATP [cytosol] + CoA [cytosol] + H+ [periplasm] + Tetradecenoate (n-C14:1) [periplasm] => AMP [cytosol] + H+ [cytosol] + Diphosphate [cytosol] + Tetradecenoyl-CoA (n-C14:1CoA) [cytosol]
   Genes: YP_403320.1

82. Fatty-acid-CoA thioesterase (tetradecenoate)
   H2O + Tetradecenoyl-CoA (n-C14:1CoA) => CoA + H+ + Tetradecenoate (n-C14:1)  (cytosol)
   Genes: YP_402091.1

83. Fatty-acid-CoA ligase (hexadecanoate transport via vectoral Co-A coupling)
   ATP [cytosol] + CoA [cytosol] + H+ [periplasm] + Hexadecanoate (n-C16:0) [periplasm] => AMP [cytosol] + H+ [cytosol] + Palmitoyl-CoA (n-C16:0CoA) [cytosol] + Diphosphate [cytosol]
   Genes: YP_403320.1

84. Fatty-acid-CoA thioesterase (hexadecanoate), EC 3.1.2.22
   H2O + Palmitoyl-CoA (n-C16:0CoA) => CoA + H+ + Hexadecanoate (n-C16:0)  (cytosol)
   Genes: YP_402091.1 or YP_402955.1

85. Fatty-acid-CoA ligase (hexadecenoate transport via vectoral Co-A coupling)
   ATP [cytosol] + CoA [cytosol] + H+ [periplasm] + Hexadecenoate (n-C16:1) [periplasm] => AMP [cytosol] + H+ [cytosol] + Hexadecenoyl-CoA (n-C16:1CoA) [cytosol] + Diphosphate [cytosol]
   Genes: YP_403320.1

86. Fatty-acid-CoA thioesterase (hexadecenoate)
   H2O + Hexadecenoyl-CoA (n-C16:1CoA) => CoA + H+ + Hexadecenoate (n-C16:1)  (cytosol)
   Genes: YP_402091.1 or YP_402955.1

87. Fatty-acid-CoA ligase (octadecanoate transport via vectoral Co-A coupling)
   ATP [cytosol] + CoA [cytosol] + H+ [periplasm] + Octadecanoate (n-C18:0) [periplasm] => AMP [cytosol] + H+ [cytosol] + Diphosphate [cytosol] + Stearoyl-CoA (n-C18:0CoA) [cytosol]
   Genes: YP_403320.1

88. Fatty-acid-CoA thioesterase (octadecanoate), EC 3.1.2.2
   H2O + Stearoyl-CoA (n-C18:0CoA) => CoA + H+ + Octadecanoate (n-C18:0)  (cytosol)
   Genes: YP_402091.1

89. Fatty-acid-CoA ligase (octadecenoate transport via vectoral Co-A coupling)
   ATP [cytosol] + CoA [cytosol] + H+ [periplasm] + Octadecenoate (n-C18:1) [periplasm] => AMP [cytosol] + H+ [cytosol] + Octadecenoyl-CoA (n-C18:1CoA) [cytosol] + Diphosphate [cytosol]
   Genes: YP_403320.1

90. Fatty-acid-CoA thioesterase (octadecenoate)
   H2O + Octadecenoyl-CoA (n-C18:1CoA) => CoA + H+ + Octadecenoate (n-C18:1)  (cytosol)
   Genes: YP_402091.1

91. Fatty-acid-CoA ligase (hexanoate transport via vectoral Co-A coupling)
   ATP [cytosol] + CoA [cytosol] + H+ [periplasm] + Hexanoate (n-C6:0) [periplasm] => AMP [cytosol] + H+ [cytosol] + Hexanoyl-CoA (n-C6:0CoA) [cytosol] + Diphosphate [cytosol]
   Genes: YP_403320.1

92. Fatty-acid-CoA thioesterase (hexanoate)
   H2O + Hexanoyl-CoA (n-C6:0CoA) => CoA + H+ + Hexanoate (n-C6:0)  (cytosol)
   Genes: YP_402091.1

93. Fatty-acid-CoA ligase (octanoate transport via vectoral Co-A coupling)
   ATP [cytosol] + CoA [cytosol] + H+ [periplasm] + Octanoate (n-C8:0) [periplasm] => AMP [cytosol] + H+ [cytosol] + Octanoyl-CoA (n-C8:0CoA) [cytosol] + Diphosphate [cytosol]
   Genes: YP_403320.1

94. Fatty-acid-CoA thioesterase (octanoate)
   H2O + Octanoyl-CoA (n-C8:0CoA) => CoA + H+ + Octanoate (n-C8:0)  (cytosol)
   Genes: YP_402091.1

95. Glucosamine-1-phosphate N-acetyltransferase, EC 2.3.1.157
   Acetyl-CoA + D-Glucosamine 1-phosphate => N-Acetyl-D-glucosamine 1-phosphate + CoA + H+  (cytosol)
   Genes: YP_405427.1

96. UDP-N-acetylglucosamine diphosphorylase, EC 2.7.7.23
   N-Acetyl-D-glucosamine 1-phosphate + H+ + UTP => Diphosphate + UDP-N-acetyl-D-glucosamine  (cytosol)
   Genes: YP_405427.1

97. UDP-N-acetylglucosamine:undecaprenylphosphate N-acetylglucosamine -1-phosphate transferase
   UDP-N-acetyl-D-glucosamine + Undecaprenyl phosphate => UMP + Undecaprenyl diphospho N-acetyl-glucosamine  (cytosol)
   Genes: YP_405383.1

98. UDP-N-acetyl-D-mannosaminuronic acid transferase, EC 2.4.1.180
   UDP-N-acetyl-D-mannosaminouronate + Undecaprenyl diphospho N-acetyl-glucosamine => H+ + UDP + Undecaprenyl-diphospho-N-acetylglucosamine-N-acetylmannosaminuronate  (cytosol)
   Genes: YP_405373.1

99. DTDP-N-4-acetamido-4,6-dideoxy-D-galactose transferase, EC 2.4.1.325
   DTDP-4-acetamido-4,6-dideoxy-D-galactose + Undecaprenyl-diphospho-N-acetylglucosamine-N-acetylmannosaminuronate => DTDP + H+ + Undecaprenyl-diphospho N-acetylglucosamine-N-acetylmannosaminuronate-N-acetamido-4,6-dideoxy-D-galactose  (cytosol)
   Genes: YP_405374.1 or YP_405375.1

100. UDP-N-acetylglucosamine 2-epimerase, EC 5.1.3.14
   UDP-N-acetyl-D-glucosamine <=> UDP-N-acetyl-D-mannosamine  (cytosol)
   Genes: YP_405381.1

101. UDP-N-acetyl-D-mannosamine oxidoreductase, EC 1.1.1.336
   H2O + 2 NAD+ + UDP-N-acetyl-D-mannosamine => 3 H+ + 2 NADH + UDP-N-acetyl-D-mannosaminouronate  (cytosol)
   Genes: YP_405380.1

102. UDP-N-acetylglucosamine 1-carboxyvinyltransferase, EC 2.5.1.7
   Phosphoenolpyruvate + UDP-N-acetyl-D-glucosamine => Phosphate + UDP-N-acetyl-3-O-(1-carboxyvinyl)-D-glucosamine  (cytosol)
   Genes: YP_404852.1

103. UDP-N-acetylenolpyruvoylglucosamine reductase, EC 1.3.1.98
   H+ + NADPH + UDP-N-acetyl-3-O-(1-carboxyvinyl)-D-glucosamine => NADP+ + UDP-N-acetylmuramate  (cytosol)
   Genes: YP_405198.1

104. UDP-N-acetylmuramoyl-L-alanine synthetase, EC 6.3.2.8
   L-Alanine + ATP + UDP-N-acetylmuramate => ADP + H+ + Phosphate + UDP-N-acetylmuramoyl-L-alanine  (cytosol)
   Genes: YP_401845.1

105. UDP-N-acetylmuramoyl-L-alanyl-D-glutamate synthetase, EC 6.3.2.9
   ATP + D-Glutamate + UDP-N-acetylmuramoyl-L-alanine => ADP + H+ + Phosphate + UDP-N-acetylmuramoyl-L-alanyl-D-glutamate  (cytosol)
   Genes: YP_401842.1

106. UDP-N-acetylmuramoyl-L-alanyl-D-glutamyl-meso-2,6-diaminopimelate synthetase, EC 6.3.2.13
   Meso-2,6-Diaminoheptanedioate + ATP + UDP-N-acetylmuramoyl-L-alanyl-D-glutamate => ADP + H+ + Phosphate + UDP-N-acetylmuramoyl-L-alanyl-D-gamma-glutamyl-meso-2,6-diaminopimelate  (cytosol)
   Genes: YP_401839.1

107. Glucose-1-phosphate thymidylyltransferase, EC 2.7.7.24
   DTTP + D-Glucose 1-phosphate + H+ => DTDPglucose + Diphosphate  (cytosol)
   Genes: YP_403782.1 or YP_405379.1

108. DTDPglucose 4,6-dehydratase, EC 4.2.1.46
   DTDPglucose => DTDP-4-dehydro-6-deoxy-D-glucose + H2O  (cytosol)
   Genes: YP_403780.1 or YP_404596.1

109. DTDP-4-amino-4,6-dideoxy-D-glucose transaminase, EC 2.6.1.59
   DTDP-4-dehydro-6-deoxy-D-glucose + L-Glutamate => 2-Oxoglutarate + DTDP-4-amino-4,6-dideoxy-D-galactose  (cytosol)
   Genes: YP_405377.1

110. DTDP-4-amino-4,6-dideoxy-D-glucose acetyltransferase, EC 2.3.1.210
   Acetyl-CoA + DTDP-4-amino-4,6-dideoxy-D-galactose => CoA + DTDP-4-acetamido-4,6-dideoxy-D-galactose + H+  (cytosol)
   Genes: YP_405378.1

111. DTDP-4-dehydrorhamnose 3,5-epimerase, EC 5.1.3.13
   DTDP-4-dehydro-6-deoxy-D-glucose => DTDP-4-dehydro-6-deoxy-L-mannose  (cytosol)
   Genes: YP_403783.1

112. DTDP-4-dehydrorhamnose reductase, EC 1.1.1.133
   DTDP-4-dehydro-6-deoxy-L-mannose + H+ + NADPH => DTDP-L-rhamnose + NADP+  (cytosol)
   Genes: YP_403781.1

113. UTP-glucose-1-phosphate uridylyltransferase (irreversible), EC 2.7.7.9
   D-Glucose 1-phosphate + H+ + UTP => Diphosphate + UDPglucose  (cytosol)
   Genes: YP_402926.1 or YP_403779.1

114. UDPglucose 6-dehydrogenase, EC 1.1.1.22
   H2O + 2 NAD+ + UDPglucose => 3 H+ + 2 NADH + UDP-D-glucuronate  (cytosol)
   Genes: YP_403789.1

115. Glutamine-fructose-6-phosphate transaminase, EC 2.6.1.16
   D-Fructose 6-phosphate + L-Glutamine => D-Glucosamine 6-phosphate + L-Glutamate  (cytosol)
   Genes: YP_405428.1

116. Phosphoglucosamine mutase, EC 5.4.2.10
   D-Glucosamine 1-phosphate <=> D-Glucosamine 6-phosphate  (cytosol)
   Genes: YP_404839.1

117. Glutamate racemase, EC 5.1.1.3
   D-Glutamate <=> L-Glutamate  (cytosol)
   Genes: YP_405199.2

118. Myo-inositol 1-phosphatase, EC 3.1.3.25
   H2O + 1D-myo-Inositol 1-phosphate => Myo-Inositol + Phosphate  (cytosol)
   Genes: YP_404265.1

119. Phospholipase A (phosphatidylglycerol)
   H2O + 0.02 Phosphatidylglycerol (Ecoli) => H+ + 0.36 Hexadecanoate (n-C16:0) + 0.07 Hexadecenoate (n-C16:1) + 0.5 Octadecenoate (n-C18:1) + 0.02 Tetradecanoate (n-C14:0) + 0.05 Tetradecenoate (n-C14:1) + 0.02 Acyl-glycerophosphoglycerol (E.coli)  (cytosol)
   Genes: YP_405347.1

120. Lysophospholipase L (acyl-glycerophosphoglycerol)
   H2O + 0.02 Acyl-glycerophosphoglycerol (E.coli) => Glycerophosphoglycerol + H+ + 0.36 Hexadecanoate (n-C16:0) + 0.07 Hexadecenoate (n-C16:1) + 0.5 Octadecenoate (n-C18:1) + 0.02 Tetradecanoate (n-C14:0) + 0.05 Tetradecenoate (n-C14:1)  (cytosol)
   Genes: YP_405343.1

121. Phosphlipase A (phosphatidylethanolamine)
   H2O + 0.02 Phosphatidylethanolamine (ecoli) => H+ + 0.36 Hexadecanoate (n-C16:0) + 0.07 Hexadecenoate (n-C16:1) + 0.5 Octadecenoate (n-C18:1) + 0.02 Tetradecanoate (n-C14:0) + 0.05 Tetradecenoate (n-C14:1) + 0.02 Acyl-glycerophosphoethanolamine (E.coli)  (cytosol)
   Genes: YP_405347.1

122. Lysophospholipase L (acyl-glycerophosphoethanolamine)
   H2O + 0.02 Acyl-glycerophosphoethanolamine (E.coli) => Sn-Glycero-3-phosphoethanolamine + H+ + 0.36 Hexadecanoate (n-C16:0) + 0.07 Hexadecenoate (n-C16:1) + 0.5 Octadecenoate (n-C18:1) + 0.02 Tetradecanoate (n-C14:0) + 0.05 Tetradecenoate (n-C14:1)  (cytosol)
   Genes: YP_405343.1

123. Undecaprenyl-diphosphatase
   H2O + Undecaprenyl diphosphate => H+ + Phosphate + Undecaprenyl phosphate  (cytosol)
   Genes: YP_402514.1 or YP_402991.1

124. Undecaprenyl phosphate 4-amino-4-deoxy L-arabinose synthase
   Undecaprenyl phosphate + Uridine 5''-diphospho-{beta}-4-deoxy-4-amino-L-arabinose => Undecaprenyl phosphate-4-amino-4-deoxy-L-arabinose + UDP  (cytosol)
   Genes: YP_402201.1

125. Undecaprenyl-diphosphatase (periplasm)
   H2O + Undecaprenyl diphosphate => H+ + Phosphate + Undecaprenyl phosphate  (periplasm)
   Genes: YP_402514.1 or YP_402991.1

126. GDP-mannose phyrophosphatase, EC 3.6.1.21
   GDP-D-mannose + H2O => GMP + 2 H+ + D-Mannose 1-phosphate  (cytosol)
   Genes: YP_404192.1

127. Mannose-1-phosphate guanylyltransferase (GDP), EC 2.7.7.22
   GDP + H+ + D-Mannose 1-phosphate => GDP-D-mannose + Phosphate  (cytosol)

Genes: YP_401917.1, YP_402594.1, YP_403643.1, YP_403641.1, YP_404083.1, YP_405089.1, YP_404561.1, YP_403642.1, YP_405374.1, YP_405375.1, YP_405383.1, YP_405373.1, YP_401846.1, YP_402068.1, YP_403004.1, YP_402091.1, YP_402955.1, YP_403320.1, YP_405427.1, YP_403782.1, YP_405379.1, YP_402926.1, YP_403779.1, YP_404192.1, YP_405428.1, YP_405199.2, YP_405343.1, YP_404265.1, YP_401841.1, YP_404839.1, YP_405347.1, YP_405378.1, YP_405377.1, YP_403783.1, YP_403781.1, YP_403780.1, YP_404596.1, YP_401839.1, YP_405380.1, YP_405381.1, YP_404852.1, YP_401844.1, YP_401842.1, YP_401845.1, YP_405198.1, YP_402514.1, YP_402991.1, YP_403789.1, YP_401840.1, YP_402201.1

Subsystem: Cell Envelope Biosynthesis